AGORA2 Escherichia coli PA41: Purine synthesis
Organism: Escherichia coli PA41
13 reactions and 11 genes.

1. adenylsuccinate lyase (ADSL1r), EC 4.3.2.2
   N6-(1,2-Dicarboxyethyl)-AMP ⇌ AMP + Fumarate  (cytosol)
   Genes: BF00_RS17920
   Rhea 16856; KEGG R01083; MetaNetX MNXR95493

2. adenylosuccinate lyase (ADSL2r), EC 4.3.2.2
   (S)-2-[5-Amino-1-(5-phospho-D-ribosyl)imidazole-4-carboxamido]succinate ⇌ 5-Amino-1-(5-Phospho-D-ribosyl)imidazole-4-carboxamide + Fumarate  (cytosol)
   Genes: BF00_RS17920
   MetaNetX MNXR95494

3. Phosphoribosylaminoimidazolecarboxamide Formyltransferase (AICART), EC 2.1.2.3
   10-Formyltetrahydrofolate + 5-Amino-1-(5-Phospho-D-ribosyl)imidazole-4-carboxamide ⇌ 5-Formamido-1-(5-phospho-D-ribosyl)imidazole-4-carboxamide + 5,6,7,8-Tetrahydrofolate  (cytosol)
   Genes: 1005509.3.4878_12.peg
   Rhea 22195; KEGG R04560; MetaNetX MNXR95639

4. IMP Cyclohydrolase (IMPC), EC 2.1.2.3, 3.5.4.10
   H2O + IMP ⇌ 5-Formamido-1-(5-phospho-D-ribosyl)imidazole-4-carboxamide  (cytosol)
   Genes: 1005509.3.4878_12.peg
   Rhea 18448; KEGG R01127; MetaNetX MNXR100783

5. Glutamine Phosphoribosyldiphosphate Amidotransferase (GLUPRT), EC 2.4.2.14
   L-glutamine + H2O + 5-Phospho-alpha-D-ribose 1-diphosphate → L-glutamate + Diphosphate + 5-Phospho-beta-D-ribosylamine  (cytosol)
   Genes: 1005509.3.3038.peg
   Rhea 14908; KEGG R01072; MetaNetX MNXR100287

6. phosphoribosylglycinamide synthetase (PRAGS), EC 6.3.4.13
   ATP + Glycine + 5-Phospho-beta-D-ribosylamine → ADP + N1-(5-Phospho-D-ribosyl)glycinamide + H+ + phosphate  (cytosol)
   Genes: 1005509.3.4877.peg
   MetaNetX MNXR69784

7. phosphoribosylglycinamide formyltransferase, irreversible (GARFTi), EC 2.1.2.2
   10-Formyltetrahydrofolate + N1-(5-Phospho-D-ribosyl)glycinamide → N2-Formyl-N1-(5-phospho-D-ribosyl)glycinamide + H+ + 5,6,7,8-Tetrahydrofolate  (cytosol)
   Genes: 1005509.3.3278_3.peg
   MetaNetX MNXR2551

8. Phosphoribosylformylglycinamidine Synthase (PRFGS), EC 6.3.5.3
   ATP + N2-Formyl-N1-(5-phospho-D-ribosyl)glycinamide + L-glutamine + H2O → ADP + 2-(Formamido)-N1-(5-phospho-D-ribosyl)acetamidine + L-glutamate + H+ + phosphate  (cytosol)
   Genes: 1005509.3.3344_5_6.peg or 1005509.3.3344_5_6.peg
   MetaNetX MNXR103165

9. phosphoribosylaminoimidazole synthase (PRAIS), EC 6.3.3.1
   ATP + 2-(Formamido)-N1-(5-phospho-D-ribosyl)acetamidine → ADP + 5-amino-1-(5-phospho-D-ribosyl)imidazole + 2 H+ + phosphate  (cytosol)
   Genes: 1005509.3.3277_8.peg
   MetaNetX MNXR103157

10. Phosphoribosylaminoimidazole carboxylase (AIRC4), EC 4.1.1.21
   5-amino-1-(5-phospho-D-ribosyl)imidazole + ATP + Bicarbonate → 5-amino-1-(5-phospho-D-ribosyl)imidazole-4-carboxylate + ADP + H+ + phosphate  (cytosol)
   Genes: 1005509.3.682_15.peg
   MetaNetX MNXR79878

11. phosphoribosylaminoimidazolesuccinocarboxamide synthase (PRASCSi), EC 6.3.2.6
   5-amino-1-(5-phospho-D-ribosyl)imidazole-4-carboxylate + L-aspartate + ATP → (S)-2-[5-Amino-1-(5-phospho-D-ribosyl)imidazole-4-carboxamido]succinate + ADP + H+ + phosphate  (cytosol)
   Genes: 1005509.3.3253_10.peg
   MetaNetX MNXR103158

12. GAR transformylase-T (GART), EC 2.1.2.-
   ATP + Formate + N1-(5-Phospho-D-ribosyl)glycinamide → ADP + N2-Formyl-N1-(5-phospho-D-ribosyl)glycinamide + H+ + phosphate  (cytosol)
   Genes: BF00_RS13930
   MetaNetX MNXR2552

13. Insosine Kinase (INSK), EC 2.7.1.73
   ATP + Inosine → ADP + H+ + IMP  (cytosol)
   Genes: BF00_RS22590
   Rhea 21143; KEGG R01131; MetaNetX MNXR100845